Pathway: Degradation of aromatic compounds - Gallibacterium anatis
KEGG pathway gan01220
Organism: Gallibacterium anatis (Prokaryotes > Bacteria > other Gammaproteobacteria > Gallibacterium)
Derived from the reference map by orthology, which does not show that the pathway is active here.
Class: Pathway map

Microorganisms are known to be capable of degrading diverse chemical substances including man-made chemicals in the environment that are mostly aromatic compounds. This diagram illustrates combination patterns of reaction modules for biodegradation of aromatic compounds, consisting of three main types of ring dihydroxylation modules, followed by meta- or ortho-cleavage modules, together with an optional preprocessing module for converting methyl group to carboxyl group on the aromatic ring.

Reactions:
* Acetaldehyde => Acetyl-CoA. Acetaldehyde + CoA + NAD+ <=> Acetyl-CoA + NADH + H+ (R00228, EC 1.2.1.10). Catalysed by acetaldehyde dehydrogenase / alcohol dehydrogenase: UMN179_01404.
* 4-Hydroxyphenylacetate => 3,4-Dihydroxyphenylacetate. 4-Hydroxyphenylacetate + Oxygen + NADH + H+ <=> 3,4-Dihydroxyphenylacetate + NAD+ + H2O (R02698, EC 1.14.14.9). Catalysed by flavin reductase (NADH): UMN179_01465.
* 1-Hydroxymethylnaphthalene => 1-Naphthaldehyde. 1-Hydroxymethylnaphthalene + NAD+ <=> 1-Naphthaldehyde + NADH + H+ (R06917, EC 1.1.1.1). Catalysed by acetaldehyde dehydrogenase / alcohol dehydrogenase: UMN179_01404.
* (2-Naphthyl)methanol => 2-Naphthaldehyde. (2-Naphthyl)methanol + NAD+ <=> 2-Naphthaldehyde + NADH + H+ (R06927, EC 1.1.1.1). Catalysed by acetaldehyde dehydrogenase / alcohol dehydrogenase: UMN179_01404.
